Aminosugar metabolism in Homo sapiens
Subsystem of reconB (resendislab/Modeling_Heterogeneity_Cancer_Metabolism_MICOM), a genome-scale metabolic model of Homo sapiens. It holds 10 reactions and 10 genes.

1. N-acetylglucosamine kinase (ACGAMK), EC 2.7.1.59
   ATP(4-) + aldehydo-N-acetyl-D-glucosamine → ADP(3-) + H+ + N-acetyl-D-glucosamine 6-phosphate(2-)  (cytoplasm)
   Genes: NAGK [HGNC:17174]
   Evidence: PMID 10824116

2. phosphoacetylglucosamine mutase (ACGAMPM), EC 5.4.2.3
   N-acetyl-D-glucosamine 6-phosphate(2-) ⇌ 2-acetamido-2-deoxy-D-glucopyranose 1-phosphate  (cytoplasm)
   Genes: PGM3 [HGNC:8907]
   Evidence: PMID 11004509

3. UDP-N-acetylglucosamine diphosphorylase (UAGDP), EC 2.7.7.23
   2-acetamido-2-deoxy-D-glucopyranose 1-phosphate + UTP(4-) + H+ → diphosphate(3-) + UDP-N-acetyl-alpha-D-glucosamine(2-)  (cytoplasm)
   Genes: UAP1 [HGNC:12457] or UAP1L1 [HGNC:28082]
   Evidence: PMID 9603950

4. UDP-N-acetyl-D-glucosamine 2-epimerase (Hydrolysis) (UAG2EMAi), EC 5.1.3.14
   H2O + UDP-N-acetyl-alpha-D-glucosamine(2-) → H+ + UDP(3-) + aldehydo-N-acetyl-D-mannosamine  (cytoplasm)
   Genes: GNE [HGNC:23657]
   Evidence: PMID 10330343, 10431835

5. N-Acetylneuraminate lyase (reversible) (ACNMLr), EC 4.1.3.3
   N-acetylneuraminate ⇌ pyruvate + aldehydo-N-acetyl-D-mannosamine  (cytoplasm)

6. UDP-N-acetylglucosamine 4-epimerase (UAG4E), EC 5.1.3.7
   UDP-N-acetyl-alpha-D-glucosamine(2-) ⇌ UDP-N-acetyl-D-galactosamine(2-)  (cytoplasm)
   Genes: GALE [HGNC:4116]

7. CMP sialic acid synthase (CMPSAS), EC 2.7.7.43
   N-acetylneuraminate + CTP(4-) → diphosphate(3-) + CMP-N-acetyl-beta-neuraminate(2-)  (cytoplasm)
   Genes: CMAS [HGNC:18290]
   Evidence: PMID 9689047

8. CMP sialic acid synthase, nuclear (CMPSASn), EC 2.7.7.43
   N-acetylneuraminate + CTP(4-) → CMP-N-acetyl-beta-neuraminate(2-) + diphosphate(3-)  (nucleus)
   Genes: CMAS [HGNC:18290]
   Evidence: PMID 9689047

9. glutamine-fructose-6-phosphate transaminase (GF6PTA), EC 2.6.1.16
   L-glutamine + D-fructose 6-phosphate(2-) → L-glutamate(1-) + D-glucosamine 6-phosphate  (cytoplasm)
   Genes: GFPT1 [HGNC:4241] or GFPT2 [HGNC:4242]
   Evidence: PMID 10198162, 11842094, 1460020

10. N-acetylglucosamine-6-phosphate synthase (ACGAM6PSi), EC 2.3.1.4
   acetyl-CoA(4-) + D-glucosamine 6-phosphate → H+ + coenzyme A(4-) + N-acetyl-D-glucosamine 6-phosphate(2-)  (cytoplasm)
   Genes: GNPNAT1 [HGNC:19980]

Genes: GNPNAT1, NAGK, PGM3, CMAS, GFPT1, GFPT2, GNE, GALE, UAP1, UAP1L1